One subsystem of Lactobacillus dextrinicus DSM 20335 (Tjmoutinho/Lactobacillus), a genome-scale metabolic model of Lapidilactobacillus dextrinicus DSM 20335: 9 reactions and 9 genes.
The model file names no subsystems; reactions are grouped by the subsystem or pathway that their identifiers have in BiGG, VMH, KEGG or MetaCyc, so a group may be only a fragment of its pathway.

reaction | equation | compartment | EC | gene rule | PMID
ATP:(R)-glycerate 3-phosphotransferase | ATP + Glycerate <-> ADP + H+ + 3-Phosphoglycerate | cytosol | 2.7.1.31 | 1423738_._3_._peg_._400 | -
3-Phospho-D-glycerate:NAD+ 2-oxidoreductase | NAD + 3-Phosphoglycerate <-> NADH + H+ + 3-Phosphonooxypyruvate | cytosol | 1.1.1.95 | 1423738_._3_._peg_._1762 | -
rxn12191 | NADP + Choline <-> NADPH + H+ + Betaine aldehyde | cytosol | 1.1.1.-, 1.1.1.1 | 1423738_._3_._peg_._1276 or 1423738_._3_._peg_._88 | -
choline dehydrogenase | NAD + Choline <-> NADH + H+ + Betaine aldehyde | cytosol | 1.1.1.1 | 1423738_._3_._peg_._1276 or 1423738_._3_._peg_._88 | -
S-Adenosyl-L-methionine:glycine N-methyltransferase | S-Adenosyl-homocysteine + H+ + Sarcosine -> S-Adenosyl-L-methionine + Glycine | cytosol | 2.1.1.156, 2.1.1.162, 2.1.1.20 | - | -
5,10-Methylenetetrahydrofolate:glycine hydroxymethyltransferase | H2O + Glycine + 5-10-Methylenetetrahydrofolate <-> L-Serine + Tetrahydrofolate | cytosol | 2.1.2.1 | 1423738_._3_._peg_._580 | -
L-serine ammonia-lyase | L-Serine -> NH3 + Pyruvate | cytosol | 4.2.1.13, 4.3.1.17, 4.3.1.19 | 1423738_._3_._peg_._180 and 1423738_._3_._peg_._181 | -
S-aminomethyldihydrolipoylprotein:(6S)-tetrahydrofolate aminomethyltransferase (ammonia-forming) | Tetrahydrofolate + S-Aminomethyldihydrolipoylprotein -> NH3 + 5-10-Methylenetetrahydrofolate + Dihydrolipolprotein | cytosol | 2.1.2.10 | 1423738_._3_._peg_._878 | -
L-Arginine:glycine amidinotransferase | Glycine + L-Arginine <-> Ornithine + Glycocyamine | cytosol | 2.1.4.1 | 1423738_._3_._peg_._816 | -

Genes: 1423738_._3_._peg_._180, 1423738_._3_._peg_._181, 1423738_._3_._peg_._400, 1423738_._3_._peg_._580, 1423738_._3_._peg_._816, 1423738_._3_._peg_._1276, 1423738_._3_._peg_._88, 1423738_._3_._peg_._1762, 1423738_._3_._peg_._878

Subsystem: Glycine, serine and threonine metabolism